model_r8 (LabFisUFV/lista-GEM): Meiosis - yeast
Organism: an organism or community that the file does not name
5 reactions and 13 genes.
The model file names no subsystems; reactions are grouped by the subsystem or pathway that their identifiers have in BiGG, VMH, KEGG or MetaCyc, so a group may be only a fragment of its pathway.

reaction | equation | compartment | EC | gene rule | PMID
r_0147: adenylate cyclase | ATP => 3',5'-cyclic AMP + diphosphate | cytoplasm | 4.6.1.1 | ODQ69213.1 | -
r_1134: D-fructose transport | D-fructose [extracellular] + H+ [extracellular] => D-fructose [cytoplasm] + H+ [cytoplasm] | several | - | ODQ68945.1 or ODQ70335.1 or ODQ71194.1 or ODQ71403.1 or ODQ72827.1 or ODQ72833.1 or ODQ73932.1 or ODQ75362.1 | -
r_1135: D-galactose transport | D-galactose [extracellular] + H+ [extracellular] => D-galactose [cytoplasm] + H+ [cytoplasm] | several | - | ODQ68945.1 or ODQ69152.1 or ODQ70335.1 or ODQ71194.1 or ODQ71403.1 or ODQ72827.1 or ODQ72833.1 or ODQ73932.1 or ODQ75362.1 or ODQ76074.1 | -
r_1139: D-mannose transport | D-mannose [extracellular] + H+ [extracellular] => D-mannose [cytoplasm] + H+ [cytoplasm] | several | - | ODQ68945.1 or ODQ70335.1 or ODQ71194.1 or ODQ71403.1 or ODQ72827.1 or ODQ72833.1 or ODQ73932.1 or ODQ75362.1 | -
r_1166: glucose transport | D-glucose [extracellular] => D-glucose [cytoplasm] | several | - | ODQ68945.1 or ODQ69152.1 or ODQ70335.1 or ODQ71194.1 or ODQ71403.1 or ODQ72827.1 or ODQ72833.1 or ODQ73401.1 or ODQ73932.1 or ODQ75362.1 or ODQ75394.1 or ODQ76074.1 | -